AGORA2 Helicobacter pylori CPY6261: Reactions with no subsystem
Organism: Helicobacter pylori CPY6261
1 reaction.

1. bio1
   0.0030965 10-Formyltetrahydrofolate + 0.0030965 2-Demethylmenaquinone 8 + 0.0030965 5-Methyltetrahydrofolate + 0.0030965 acyl carrier protein + 0.025011 Peptidoglycan polymer (n subunits) + 0.0030965 Adenosylcobalamin + 0.42793 L-alanine + 0.0030965 S-Adenosyl-L-methionine + 0.2467 L-arginine + 0.20083 L-asparagine + 0.20083 L-aspartate + 40.1102 ATP + 0.0030965 calcium(2+) + 0.0030965 Chloride + 0.010648 cardiolipin (tetraoctadecanoyl, n-C18:0) + 0.010648 cardiolipin (14-methyl-hexadecanoyl, anteiso-C17) + 0.010648 cardiolipin (15-methyl-hexadecanoyl, iso-C17) + 0.0030965 CoA + 0.0030965 Co2+ + 0.025011 core oligosaccharide lipid A + 0.084104 CTP + 0.0030965 Cu2+ + 0.076147 L-cysteine + 0.019612 dATP + 0.012434 dCTP + 0.012434 dGTP + DNA replication + 0.02504 dTDP-L-rhamnose + 0.019612 dTTP + 0.0030965 FAD + 0.0030965 Fe2+ + 0.0030965 Fe3+ + 0.21909 L-glutamine + 0.21909 L-glutamate + 0.50987 Glycine + 0.0030965 Reduced glutathione + 0.13541 GTP + 35.5403 H2O + 0.079264 L-histidine + 0.2418 L-isoleucine + 0.0030965 potassium + 0.02504 KDO(2)-lipid IV(A) with laurate + 0.37539 L-leucine + 0.28544 L-lysine + 0.1278 L-methionine + 0.0030965 magnesium + 0.0030965 Mn2+ + 0.0030965 Menaquinone 8 + 0.0030965 NAD+ + 0.0030965 NADP+ + 0.010648 phosphatidylethanolamine (dioctadecanoyl, n-C18:0) + 0.010648 Phosphatidylethanolamine (14-methyl-hexadecanoyl, anteiso-C17) + 0.010648 Phosphatidylethanolamine (15-methyl-hexadecanoyl, iso-C17) + 0.010648 Phosphatidylglycerol (dioctadecanoyl, n-C18:0) + 0.010648 Phosphatidylglycerol (14-methyl-hexadecanoyl, anteiso-C17) + 0.010648 Phosphatidylglycerol (15-methyl-hexadecanoyl, iso-C17) + 0.15452 L-phenylalanine + 0.0030965 Protoheme + 0.18435 L-proline + Protein biosynthesis + 0.0030965 Putrescine + 0.0030965 Pyridoxal 5-phosphate + 0.0030965 Ubiquinone-8 + 0.0030965 Riboflavin + RNA transcription + 0.17946 L-serine + 0.0030965 Siroheme + 0.0030965 sulfate + 0.0030965 Spermidine + 0.0030965 5,6,7,8-Tetrahydrofolate + 0.0030965 Thiamine diphosphate + 0.21107 L-threonine + 0.047202 L-tryptophan + 0.12068 L-tyrosine + 0.025011 Undecaprenyl diphosphate + 0.090832 UTP + 0.35223 L-valine + 0.0030965 Zinc => 0.025011 Peptidoglycan polymer (n-1 subunits) + 40 ADP + 0.0030965 apoprotein + Produced biomass + 0.0030965 Cobinamide + 0.0030965 5,6-Dimethylbenzimidazole + 40 H+ + 39.9969 phosphate + 0.48461 Diphosphate  (cytoplasm)